One subsystem of output_pathwaytools_ec042 (PaulineGHG/aucomana), a genome-scale metabolic model of an organism or community that the file does not name: 3 reactions and 4 genes.

reaction | equation | compartment | EC | gene rule | PMID
UTP--glucose-1-phosphate uridylyltransferase | α-D-glucopyranose 1-phosphate + H+ + UTP <=> UDP-α-D-glucose + diphosphate | cytosol | - | (EC042_1291) or (EC042_2279) | -
phosphoglucomutase | α-D-glucopyranose 1-phosphate <=> D-glucopyranose 6-phosphate | cytosol | - | EC042_0716 | -
glucose-6-phosphate isomerase | D-glucopyranose 6-phosphate <=> β-D-fructofuranose 6-phosphate | cytosol | - | EC042_4395 | -

Genes: EC042_1291, EC042_2279, EC042_4395, EC042_0716

Subsystem: sucrose degradation II (sucrose synthase)